Path2Models BMID000000140998: Reactions with no subsystem (part 1 of 2)
Organism: Borrelia turicatae (strain 91E135)
217 reactions and 118 genes.

1. MNXR37313_i
   beta-D-glucose 1-phosphate(2-) ⇌ alpha-D-glucose 1-phosphate(2-)  (intracellular)

2. MNXR39737_i, EC 2.4.1.1
   alpha-maltotriose + alpha-D-glucose 1-phosphate(2-) ⇌ alpha-maltotetraose + phosphate  (intracellular)

3. MNXR63884_i, EC 3.2.1.33
   H2O + limit dextrin ⇌ alpha-maltotetraose + a debranched limit dextrin  (intracellular)

4. MNXR37839_i, EC 2.4.1.1
   alpha-D-glucose 1-phosphate(2-) ⇌ a debranched limit dextrin + phosphate  (intracellular)

5. MNXR19762_i, EC 3.2.1.33
   beta-D-glucose + a debranched limit dextrin ⇌ a limit dextrin with short branches + H2O  (intracellular)

6. MNXR63669_i, EC 2.4.1.25
   limit dextrin ⇌ a limit dextrin with short branches  (intracellular)
   Genes: MetaCyc_GJ88_159_MONOMER

7. MNXR39730_i, EC 2.4.1.25
   beta-D-glucose + alpha-maltotetraose ⇌ alpha-maltotriose + beta-maltose  (intracellular)
   Genes: MetaCyc_GJ88_159_MONOMER

8. MNXR39720_i, EC 3.2.1.20
   H2O + alpha-maltotriose ⇌ beta-maltose + alpha-D-glucose  (intracellular)

9. MNXR62566_i, EC 2.4.1.25
   linear maltodextrin + alpha-D-glucose ⇌ linear maltodextrin + beta-maltose  (intracellular)
   Genes: MetaCyc_GJ88_159_MONOMER

10. MNXR22483_i, EC 2.4.1.25
   a long-linear glucan + alpha-D-glucose ⇌ a short glucan  (intracellular)
   Genes: MetaCyc_GJ88_159_MONOMER

11. MNXR62592_i, EC 2.4.1.25
   alpha-maltotriose + glucan ⇌ D-glucopyranose + glucan  (intracellular)
   Genes: MetaCyc_GJ88_159_MONOMER

12. D-Glucose-1-phosphate phosphohydrolase (MNXR33042_i), EC 3.1.3.10
   H2O + alpha-D-glucose 1-phosphate(2-) ⇌ D-glucopyranose + phosphate  (intracellular)
   KEGG R00304

13. MNXR61973_i, EC 2.4.1.1
   limit dextrin + alpha-D-glucose 1-phosphate(2-) ⇌ glycogen + phosphate  (intracellular)

14. MNXR20792_i
   (S)-4,5-dihydroxypentane-2,3-dione ⇌ (2S,4S)-2-methyl-2,4-dihydroxydihydrofuran-3-one  (intracellular)

15. MNXR20794_i
   H2O + (2S,4S)-2-methyl-2,4-dihydroxydihydrofuran-3-one ⇌ (2S,4S)-2-methyl-2,3,3,4-tetrahydroxytetrahydrofuran  (intracellular)

16. MNXR62124_i
   (S)-4,5-dihydroxypentane-2,3-dione ⇌ (2R,4S)-2-methyl-2,4-dihydroxydihydrofuran-3-one  (intracellular)

17. MNXR62125_i
   H2O + (2R,4S)-2-methyl-2,4-dihydroxydihydrofuran-3-one ⇌ (2R,4S)-2-methyltetrahydrofuran-2,3,3,4-tetrol  (intracellular)

18. MNXR63219_i
   H(+) + a 2(R)-hydroperoxy fatty acid ⇌ CO(2) + H2O + fatty aldehyde  (intracellular)

19. R09094 (MNXR55423_i)
   H(+) + formate ⇌ CO(2) + H2  (intracellular)
   KEGG R09094

20. MNXR20389_i, EC 1.4.4.2
   glycine + a [glycine-cleavage complex H protein] N6-lipoyl-L-lysine ⇌ a [glycine-cleavage complex H protein] N6-aminomethyldihydrolipoyl-L-lysine + CO(2)  (intracellular)

21. MNXR20390_i, EC 2.1.2.10
   a [glycine-cleavage complex H protein] N6-aminomethyldihydrolipoyl-L-lysine + (6S)-5,6,7,8-tetrahydrofolate ⇌ a [glycine-cleavage complex H protein] N6-dihydrolipoyl-L-lysine + NH4(+) + (6R)-5,10-methylenetetrahydrofolate  (intracellular)

22. MNXR23378_i, EC 1.8.1.4
   H(+) + NADH(2-) + a [glycine-cleavage complex H protein] N6-lipoyl-L-lysine ⇌ a [glycine-cleavage complex H protein] N6-dihydrolipoyl-L-lysine + NAD(+)  (intracellular)

23. NADH:acceptor oxidoreductase (MNXR56309_i), EC 1.6.99.3, 1.6.99.5
   H(+) + NADH(2-) + an oxidized electron acceptor ⇌ AH2 + NAD(+)  (intracellular)
   Genes: MetaCyc_GJ88_730_MONOMER
   KEGG R00281

24. D-amino-acid:(acceptor) oxidoreductase (deaminating) (MNXR60369_i), EC 1.4.99.1
   H2O + a D-amino acid + an oxidized electron acceptor ⇌ H(+) + NH4(+) + AH2 + a 2-oxocarboxylate  (intracellular)
   Genes: MetaCyc_GJ88_759_MONOMER
   KEGG R07166

25. MNXR62680_i, EC 1.3.99.-
   AH2 + (2E)-3-[(3aS,4S,5R,7aS)-5-hydroxy-7a-methyl-1-oxo-octahydro-1H-inden-4-yl]prop-2-enoyl-CoA ⇌ 5-hydroxy-3-[(3aS,4S,5R,7aS)-7a-methyl-1,5-dioxo-octahydro-1H-inden-4-yl]propanoyl-CoA + an oxidized electron acceptor  (intracellular)

26. MNXR22342_i, EC 1.1.1.145
   H(+) + NADPH + 3-[(3aS,4S,7aS)-7a-methyl-1,5-dioxo-octahydro-1H-inden-4-yl]propanoyl-CoA ⇌ 5-hydroxy-3-[(3aS,4S,5R,7aS)-7a-methyl-1,5-dioxo-octahydro-1H-inden-4-yl]propanoyl-CoA + NADP(+)  (intracellular)

27. MNXR63284_i, EC 1.1.1.36
   H(+) + NADPH + acetoacetyl-CoA ⇌ (R)-3-hydroxybutanoyl-CoA(4-) + NADP(+)  (intracellular)

28. MNXR5632_i, EC 1.1.1.-, 1.1.1.42
   H(+) + oxalatosuccinate(3-) + NADPH ⇌ D-threo-isocitrate(3-) + NADP(+)  (intracellular)

29. MNXR444_i, EC 4.2.1.3
   H2O + cis-aconitate(3-) ⇌ D-threo-isocitrate(3-)  (intracellular)

30. MNXR3069_i, EC 1.1.1.42
   D-threo-isocitrate(3-) + NADP(+) ⇌ CO(2) + 2-oxoglutarate + NADPH  (intracellular)

31. MNXR24226_i
   H(+) + NH4(+) ⇌ NH4(+)  (intracellular)

32. MNXR37072_i, EC 4.4.1.-
   H2O + cystine zwitterion ⇌ NH4(+) + pyruvate + 3-disulfanyl-L-alanine zwitterion  (intracellular)
   Genes: MetaCyc_GJ88_81_MONOMER

33. MNXR5580_i, EC 4.4.1.1
   NH4(+) + 2-oxobutanoate ⇌ L-homoserine zwitterion  (intracellular)
   Genes: MetaCyc_GJ88_81_MONOMER

34. RXN-14049
   L-homoserine zwitterion ⇌ H(+) + 2-aminobut-2-enoate: C4H6NO2 + H2O  (intracellular)
   Genes: MetaCyc_GJ88_81_MONOMER

35. RXN-14048
   L-cystathionine dizwitterion ⇌ H(+) + 2-aminobut-2-enoate: C4H6NO2 + L-cysteine zwitterion  (intracellular)
   Genes: MetaCyc_GJ88_81_MONOMER

36. RXN-14033
   alpha-aminobutyric acid + H2O ⇌ 2-oxobutanoate + NH4(+) + 2 H(+)  (intracellular)
   Genes: MetaCyc_GJ88_81_MONOMER

37. R07641 (MNXR1067_i), EC 6.3.4.16, 6.3.5.5
   2 H(+) + carbamoyl phosphate(2-) + 2 ADP + phosphate ⇌ NH4(+) + 2 ATP + bicarbonate  (intracellular)
   KEGG R07641

38. MNXR6776_i, EC 4.1.1.31
   oxaloacetate + phosphate ⇌ bicarbonate + phosphoenolpyruvate  (intracellular)

39. MNXR61613_i, EC 2.7.3.9
   pyruvate + 3'-phospho-L-histidine ⇌ a [protein]-L-histidine + phosphoenolpyruvate  (intracellular)
   Genes: MetaCyc_GJ88_556_MONOMER

40. MNXR62005_i, EC 2.7.1.69
   3'-phospho-L-histidine + alpha-lactose ⇌ lactose 6-phosphate + a [protein]-L-histidine  (intracellular)
   Genes: MetaCyc_GJ88_113_MONOMER or MetaCyc_GJ88_398_MONOMER or MetaCyc_GJ88_557_MONOMER or MetaCyc_GJ88_630_MONOMER or MetaCyc_GJ88_645_MONOMER or MetaCyc_GJ88_833_MONOMER

41. MNXR61950_i, EC 2.7.1.69
   H2O + a [protein]-L-histidine + D-fructofuranose 1-phosphate(2-) ⇌ keto-D-fructose + 3'-phospho-L-histidine  (intracellular)
   Genes: MetaCyc_GJ88_113_MONOMER or MetaCyc_GJ88_398_MONOMER or MetaCyc_GJ88_557_MONOMER or MetaCyc_GJ88_630_MONOMER or MetaCyc_GJ88_645_MONOMER or MetaCyc_GJ88_833_MONOMER

42. MNXR61610_i, EC 2.7.1.69
   sucrose + 3'-phospho-L-histidine ⇌ a [protein]-L-histidine + sugar phosphate  (intracellular)
   Genes: MetaCyc_GJ88_113_MONOMER or MetaCyc_GJ88_398_MONOMER or MetaCyc_GJ88_557_MONOMER or MetaCyc_GJ88_630_MONOMER or MetaCyc_GJ88_645_MONOMER or MetaCyc_GJ88_833_MONOMER

43. MNXR61902_i, EC 3.5.1.44
   H2O + a [protein]-L-glutamine ⇌ NH4(+) + peptidyl-glutamate  (intracellular)
   Genes: MetaCyc_GJ88_604_MONOMER

44. MNXR61903_i, EC 2.1.1.80
   S-adenosyl-L-methionine + peptidyl-glutamate ⇌ a protein-L-glutamate--O5-methyl-ester + S-adenosyl-L-homocysteine  (intracellular)
   Genes: MetaCyc_GJ88_40_MONOMER or MetaCyc_GJ88_404_MONOMER or MetaCyc_GJ88_671_MONOMER

45. MNXR62022_i, EC 3.1.1.61
   methanol + peptidyl-glutamate ⇌ a protein-L-glutamate--O5-methyl-ester + H2O  (intracellular)
   Genes: MetaCyc_GJ88_405_MONOMER or MetaCyc_GJ88_566_MONOMER

46. MNXR49698_i, EC 2.1.1.-
   S-adenosyl-L-homocysteine + a methylated methyl acceptor ⇌ S-adenosyl-L-methionine + a demethylated methyl acceptor  (intracellular)

47. MNXR24120_i, EC 2.4.99.17
   2 H(+) + an epoxyqueuosine34 in tRNA + adenine + L-methionine zwitterion ⇌ a 7-aminomethyl-7-deazaguanosine34 in tRNA + S-adenosyl-L-methionine  (intracellular)
   Genes: MetaCyc_GJ88_21_MONOMER

48. MNXR63854_i, EC 2.4.2.29
   7-ammoniomethyl-7-deazaguanine + a guanine34 in tRNA ⇌ a 7-aminomethyl-7-deazaguanosine34 in tRNA + guanine  (intracellular)
   Genes: MetaCyc_GJ88_816_MONOMER

49. MNXR62085_i, EC 2.4.2.29
   H(+) + queuine + a guanine34 in tRNA ⇌ guanine + queuosine at position 34 of a tRNA  (intracellular)
   Genes: MetaCyc_GJ88_816_MONOMER

50. MNXR49556_i
   an epoxyqueuosine34 in tRNA ⇌ queuosine at position 34 of a tRNA  (intracellular)

51. MNXR24172_i, EC 3.2.2.1
   H2O + guanosine ⇌ aldehydo-D-ribose + guanine  (intracellular)

52. MNXR24255_i
   beta-D-ribose ⇌ aldehydo-D-ribose  (intracellular)

53. MNXR6175_i, EC 3.2.2.3
   H2O + uridine ⇌ uracil + aldehydo-D-ribose  (intracellular)

54. MNXR5507_i, EC 3.2.2.-
   H2O + cytidine ⇌ aldehydo-D-ribose + cytosine  (intracellular)

55. MNXR20082_i, EC 3.2.2.7
   H2O + adenosine ⇌ adenine + aldehydo-D-ribose  (intracellular)

56. MNXR24137_i, EC 3.2.2.27
   uracil + an AP(apurinic or apyrimidinic) site created by glycosylic bond cleavage ⇌ a DNA with uracil  (intracellular)
   Genes: MetaCyc_GJ88_51_MONOMER

57. S-adenosyl-L-methionine:tRNA 5-methylaminomethyl-2-thiouridine methyltransferase (MNXR59168_i), EC 2.1.1.61
   H(+) + S-adenosyl-L-homocysteine + tRNA containing 5-methylaminomethyl-2-thiouridylate ⇌ S-adenosyl-L-methionine + a tRNA containing 5-aminomethyl-2-thiouridine  (intracellular)
   Genes: MetaCyc_GJ88_682_MONOMER
   KEGG R00601

58. R02961 (MNXR19359_i), EC 2.1.1.72
   H(+) + DNA-6-Methyl-Amino-Purines + S-adenosyl-L-homocysteine ⇌ DNA-Adenines + S-adenosyl-L-methionine  (intracellular)
   Genes: MetaCyc_GJ88_463_MONOMER
   KEGG R02961

59. MNXR57541_i, EC 2.1.1.221
   H(+) + S-adenosyl-L-homocysteine + N1-methylguanine9 in tRNA ⇌ guanine9 in tRNA + S-adenosyl-L-methionine  (intracellular)
   Genes: MetaCyc_GJ88_698_MONOMER

60. MNXR57540_i, EC 2.1.1.228
   H(+) + S-adenosyl-L-homocysteine + N1-methylguanine37 in tRNA ⇌ guanine37 in tRNA + S-adenosyl-L-methionine  (intracellular)
   Genes: MetaCyc_GJ88_698_MONOMER

61. MNXR56999_i, EC 2.1.1.34
   H(+) + a 2'-O-methylguanosine18 in tRNA + S-adenosyl-L-homocysteine ⇌ S-adenosyl-L-methionine + a guanosine18 in tRNA  (intracellular)
   Genes: MetaCyc_GJ88_50_MONOMER

62. MNXR61854_i, EC 4.1.3.3
   pyruvate + N-acetyl-alpha-D-mannosamine ⇌ N-acetylneuraminate  (intracellular)

63. MNXR61938_i, EC 6.5.1.2
   DNA + NAD(+) + (deoxynucleotides)(m) ⇌ AMP + beta-nicotinamide D-ribonucleotide + (deoxynucleotides)(m)  (intracellular)
   Genes: MetaCyc_GJ88_550_MONOMER

64. RXN-13872
   NAD(+) ⇌ cyclic ADP-ribose: C15H20N5O13P2 + nicotinamide  (intracellular)

65. RXN-13873
   cyclic ADP-ribose: C15H20N5O13P2 + H2O ⇌ ADP-D-ribose + H(+)  (intracellular)

66. MNXR22345_i, EC 1.1.1.35
   H(+) + NADH(2-) + 3-[(3aS,4S,5R,7aS)-5-hydroxy-7a-methyl-1-oxo-octahydro-1H-inden-4-yl]-3-oxopropanoyl-CoA ⇌ NAD(+) + 3-[(3aS,4S,5R,7aS)-5-hydroxy-7a-methyl-1-oxo-octahydro-1H-inden-4-yl]-3-hydroxypropanoyl-CoA  (intracellular)

67. MNXR22344_i, EC 4.2.1.-
   H2O + (2E)-3-[(3aS,4S,5R,7aS)-5-hydroxy-7a-methyl-1-oxo-octahydro-1H-inden-4-yl]prop-2-enoyl-CoA ⇌ 3-[(3aS,4S,5R,7aS)-5-hydroxy-7a-methyl-1-oxo-octahydro-1H-inden-4-yl]-3-hydroxypropanoyl-CoA  (intracellular)

68. MNXR62675_i, EC 1.2.1.-
   H(+) + NADH(2-) + propanoyl-CoA ⇌ CoA + NAD(+) + propanal  (intracellular)

69. RXN0-7024
   (-)-ureidoglycolate + NAD(+) ⇌ oxalurate + NADH(2-) + H(+)  (intracellular)

70. MNXR22349_i
   NADH(2-) + H2O ⇌ (6R)-6beta-hydroxy-1,4,5,6-tetrahydronicotinamide adenine dinucleotide  (intracellular)

71. MNXR22348_i
   NADH(2-) + H2O ⇌ (6S)-6beta-hydroxy-1,4,5,6-tetrahydronicotinamide adenine dinucleotide  (intracellular)

72. MNXR62621_i
   H(+) + Fe(2+) + hydrogen peroxide ⇌ Fe(3+) + H2O + hydroxyl  (intracellular)

73. MNXR62372_i
   H(+) + 8-oxo-dGTP ⇌ dGTP(3-) + hydroxyl  (intracellular)

74. MNXR62371_i
   H(+) + 8-oxo-GTP ⇌ GTP + hydroxyl  (intracellular)

75. MNXR24366_i
   H2O + dGTP(3-) + an oxidized flavodoxin ⇌ a reduced flavodoxin + GTP  (intracellular)

76. MNXR24365_i
   H2O + dATP + an oxidized flavodoxin ⇌ ATP + a reduced flavodoxin  (intracellular)

77. MNXR22215_i
   2 Fe(2+) + 2 dioxygen ⇌ 2 Fe(3+) + 2 superoxide  (intracellular)

78. superoxide:superoxide oxidoreductase (MNXR4893_i), EC 1.15.1.1
   2 H(+) + 2 superoxide ⇌ hydrogen peroxide + dioxygen  (intracellular)
   Genes: MetaCyc_GJ88_148_MONOMER
   KEGG R00275

79. MNXR61742_i, EC 3.4.11.15, 3.4.11.20, 3.4.11.21, 3.4.11.3, 3.4.11.6, 3.4.18.1, 3.4.21.-, 3.4.21.1, 3.4.21.10, 3.4.21.100, 3.4.21.102, 3.4.21.103, 3.4.21.106, 3.4.21.107, 3.4.21.108, 3.4.21.109, 3.4.21.112, 3.4.21.117, 3.4.21.118, 3.4.21.12, 3.4.21.19, 3.4.21.2, 3.4.21.20, 3.4.21.25, 3.4.21.26, 3.4.21.3, 3.4.21.34, 3.4.21.35, 3.4.21.36, 3.4.21.37, 3.4.21.39, 3.4.21.4, 3.4.21.48, 3.4.21.49, 3.4.21.50, 3.4.21.53, 3.4.21.57, 3.4.21.59, 3.4.21.61, 3.4.21.62, 3.4.21.63, 3.4.21.64, 3.4.21.65, 3.4.21.66, 3.4.21.67, 3.4.21.70, 3.4.21.71, 3.4.21.76, 3.4.21.78, 3.4.21.79, 3.4.21.80, 3.4.21.81, 3.4.21.82, 3.4.21.90, 3.4.21.91, 3.4.21.92, 3.4.21.93, 3.4.21.94, 3.4.21.96, 3.4.21.97, 3.4.21.99, 3.4.22.1, 3.4.22.10, 3.4.22.15, 3.4.22.16, 3.4.22.2, 3.4.22.25, 3.4.22.27, 3.4.22.3, 3.4.22.30, 3.4.22.31, 3.4.22.32, 3.4.22.33, 3.4.22.34, 3.4.22.35, 3.4.22.37, 3.4.22.38, 3.4.22.39, 3.4.22.41, 3.4.22.42, 3.4.22.43, 3.4.22.44, 3.4.22.46, 3.4.22.47, 3.4.22.48, 3.4.22.50, 3.4.22.51, 3.4.22.52, 3.4.22.6, 3.4.22.67, 3.4.22.7, 3.4.22.8, 3.4.23.1, 3.4.23.12, 3.4.23.16, 3.4.23.18, 3.4.23.19, 3.4.23.2, 3.4.23.20, 3.4.23.21, 3.4.23.22, 3.4.23.23, 3.4.23.24, 3.4.23.25, 3.4.23.26, 3.4.23.28, 3.4.23.29, 3.4.23.3, 3.4.23.30, 3.4.23.31, 3.4.23.32, 3.4.23.34, 3.4.23.40, 3.4.23.41, 3.4.23.42, 3.4.23.44, 3.4.23.47, 3.4.23.49, 3.4.23.5, 3.4.24.1, 3.4.24.11, 3.4.24.12, 3.4.24.15, 3.4.24.17, 3.4.24.18, 3.4.24.20, 3.4.24.21, 3.4.24.22, 3.4.24.23, 3.4.24.24, 3.4.24.25, 3.4.24.26, 3.4.24.27, 3.4.24.28, 3.4.24.29, 3.4.24.30, 3.4.24.31, 3.4.24.33, 3.4.24.34, 3.4.24.35, 3.4.24.36, 3.4.24.37, 3.4.24.38, 3.4.24.39, 3.4.24.40, 3.4.24.41, 3.4.24.42, 3.4.24.43, 3.4.24.44, 3.4.24.45, 3.4.24.46, 3.4.24.47, 3.4.24.48, 3.4.24.49, 3.4.24.50, 3.4.24.51, 3.4.24.52, 3.4.24.53, 3.4.24.54, 3.4.24.6, 3.4.24.60, 3.4.24.61, 3.4.24.62, 3.4.24.63, 3.4.24.65, 3.4.24.66, 3.4.24.67, 3.4.24.69, 3.4.24.72, 3.4.24.73, 3.4.24.74, 3.4.24.78, 3.4.24.81, 3.4.24.83, 3.4.24.85, 3.4.25.1, 5.3.4.1
   protein polypeptide chain ⇌ a peptide  (intracellular)
   Genes: MetaCyc_GJ88_250_MONOMER or MetaCyc_GJ88_613_MONOMER or MetaCyc_GJ88_834_MONOMER or MetaCyc_GJ88_611_MONOMER or MetaCyc_GJ88_760_MONOMER or MetaCyc_GJ88_352_MONOMER or MetaCyc_GJ88_294_MONOMER or MetaCyc_GJ88_101_MONOMER or MetaCyc_GJ88_796_MONOMER

80. MNXR61809_i, EC 3.4.24.57
   H2O + a O-sialoglycoprotein ⇌ a peptide  (intracellular)
   Genes: MetaCyc_GJ88_178_MONOMER or MetaCyc_GJ88_772_MONOMER

81. MNXR61786_i, EC 3.4.21.89
   H2O + a peptide with a leader sequence ⇌ a leader sequence + a peptide  (intracellular)
   Genes: MetaCyc_GJ88_30_MONOMER or MetaCyc_GJ88_31_MONOMER or MetaCyc_GJ88_261_MONOMER

82. MNXR61741_i, EC 3.4.11.-, 3.4.11.13, 3.4.11.22, 3.4.11.23
   H2O + protein polypeptide chain ⇌ an L-amino acid + a peptide  (intracellular)
   Genes: MetaCyc_GJ88_67_MONOMER or MetaCyc_GJ88_357_MONOMER or MetaCyc_GJ88_628_MONOMER

83. MNXR36926_i, EC 3.4.13.9
   L-proline + an L-amino acid ⇌ a dipeptide with proline at carboxy terminal + H2O  (intracellular)
   Genes: MetaCyc_GJ88_425_MONOMER

84. MNXR61739_i, EC 3.4.11.1, 3.4.11.14, 3.4.11.16, 3.4.11.9, 3.4.16.5, 3.4.17.1, 3.4.17.18, 3.4.17.19
   H2O + a peptide ⇌ an L-amino acid + a peptide  (intracellular)
   Genes: MetaCyc_GJ88_65_MONOMER or MetaCyc_GJ88_67_MONOMER or MetaCyc_GJ88_357_MONOMER or MetaCyc_GJ88_628_MONOMER

85. MNXR61744_i, EC 3.4.11.18
   H2O + a protein with N-terminal methionine ⇌ L-methionine zwitterion + a peptide  (intracellular)
   Genes: MetaCyc_GJ88_102_MONOMER

86. MNXR63596_i, EC 1.8.4.11
   thioredoxin + a protein-L-methionine-(S)-S-oxide ⇌ thioredoxin disulfide + H2O + L-methionine zwitterion  (intracellular)
   Genes: MetaCyc_GJ88_334_MONOMER

87. MNXR64198_i
   thioredoxin ⇌ thioredoxin disulfide + 2 e(-)  (intracellular)

88. MNXR61806_i, EC 3.4.24.32, 3.5.1.28
   H2O + peptidoglycan ⇌ N-acetylmuramate + a peptide  (intracellular)
   Genes: MetaCyc_GJ88_524_MONOMER or MetaCyc_GJ88_626_MONOMER or MetaCyc_GJ88_666_MONOMER

89. MNXR63934_i, EC 1.3.5.3
   protoporphyrinogen(2-) + 3 a menaquinone ⇌ 3 a menaquinol + Protoporphyrin  (intracellular)

90. MNXR52112_i, EC 1.3.5.4
   succinate(2-) + a menaquinone ⇌ a menaquinol + fumarate(2-)  (intracellular)

91. MNXR8754_i, EC 5.1.3.3, 5.1.3.-
   beta-D-galactose ⇌ alpha-D-galactose  (intracellular)

92. MNXR20373_i, EC 2.7.1.6
   H(+) + alpha-D-galactose 1-phosphate(2-) + ADP ⇌ ATP + alpha-D-galactose  (intracellular)

93. MNXR61873_i, EC 3.1.1.29
   H2O + N-substituted aminoacyl-tRNA ⇌ an N-substituted amino acid + polynucleotide  (intracellular)
   Genes: MetaCyc_GJ88_792_MONOMER

94. MNXR63935_i, EC 2.5.1.75
   Dimethylallyl diphosphate + polynucleotide ⇌ diphosphate(3-) + a tRNA containing N6-dimethylallyladenosine  (intracellular)
   Genes: MetaCyc_GJ88_828_MONOMER

95. Deoxynucleoside triphosphate:DNA deoxynucleotidyltransferase (MNXR59141_i), EC 2.7.7.31, 2.7.7.49, 2.7.7.7
   2'-deoxyribonucleoside triphosphate + DNA ⇌ diphosphate(3-) + DNA  (intracellular)
   Genes: MetaCyc_GJ88_432_MONOMER or MetaCyc_GJ88_459_MONOMER or MetaCyc_GJ88_546_MONOMER or MetaCyc_GJ88_578_MONOMER or MetaCyc_GJ88_768_MONOMER
   KEGG R00379

96. MNXR36846_i, EC 3.1.11.2
   DNA ⇌ DNA + a nucleoside monophosphate  (intracellular)
   Genes: MetaCyc_GJ88_527_MONOMER

97. MNXR38001_i, EC 3.1.13.5
   a tRNA precursor with a 5' extension and a short 3' extension ⇌ a tRNA precursor with a 5' extension + a nucleoside monophosphate  (intracellular)

98. MNXR37999_i, EC 2.7.7.56
   ribonucleoside diphosphate + a tRNA precursor with a 5' extension ⇌ a tRNA precursor with a 5' extension and a short 3' extension + phosphate  (intracellular)

99. MNXR19665_i, EC 3.1.26.5
   a tRNA precursor with a 5' extension and a short 3' extension ⇌ a single-stranded RNA + a tRNA precursor with a short 3' extension  (intracellular)
   Genes: MetaCyc_GJ88_758_MONOMER or MetaCyc_GJ88_436_MONOMER

100. MNXR19663_i, EC 3.1.26.3
   RNase III mRNA processing substrate ⇌ RNase III processing product mRNA + 2 a single-stranded RNA  (intracellular)
   Genes: MetaCyc_GJ88_758_MONOMER or MetaCyc_GJ88_706_MONOMER

101. MNXR24308_i, EC 3.1.26.5
   a tRNA precursor with a 5' extension ⇌ a single-stranded RNA + an uncharged tRNA  (intracellular)
   Genes: MetaCyc_GJ88_758_MONOMER or MetaCyc_GJ88_436_MONOMER

102. MNXR24321_i, EC 3.1.26.12
   RNase E mRNA processing substrate ⇌ RNase E processing product mRNA + a single-stranded RNA  (intracellular)
   Genes: MetaCyc_GJ88_758_MONOMER

103. MNXR19661_i, EC 3.1.26.12
   RNase E degradation substrate mRNA ⇌ a single-stranded RNA  (intracellular)
   Genes: MetaCyc_GJ88_758_MONOMER

104. MNXR24322_i, EC 3.1.26.12
   5S rRNA + 2 a single-stranded RNA ⇌ 9S rRNA  (intracellular)
   Genes: MetaCyc_GJ88_758_MONOMER

105. MNXR24323_i, EC 3.1.26.12
   RNase G degradation substrate mRNA ⇌ 2 a single-stranded RNA  (intracellular)
   Genes: MetaCyc_GJ88_758_MONOMER

106. MNXR38002_i, EC 3.1.13.5
   a tRNA precursor with a short 3' extension ⇌ an uncharged tRNA + a nucleoside monophosphate  (intracellular)

107. MNXR38000_i, EC 2.7.7.56
   ribonucleoside diphosphate + an uncharged tRNA ⇌ a tRNA precursor with a short 3' extension + phosphate  (intracellular)

108. MNXR37944_i, EC 3.1.13.1
   a tRNA precursor with a 5' extension and a long 3' trailer ⇌ a tRNA precursor with a 5' extension + a nucleoside monophosphate  (intracellular)
   Genes: MetaCyc_GJ88_758_MONOMER

109. MNXR37998_i, EC 3.1.13.1
   a tRNA precursor with a 5' extension and a long 3' trailer ⇌ a tRNA precursor with a 5' extension and a short 3' extension + a nucleoside monophosphate  (intracellular)
   Genes: MetaCyc_GJ88_758_MONOMER

110. MNXR24313_i, EC 3.1.26.12
   a polycistronic tRNA precursor ⇌ a tRNA precursor with a 5' extension and a short 3' extension + a polycistronic tRNA precursor  (intracellular)
   Genes: MetaCyc_GJ88_758_MONOMER

111. MNXR24306_i, EC 3.1.26.12
   a polycistronic tRNA precursor ⇌ a polycistronic tRNA precursor + a tRNA precursor with a 5' extension and a long 3' trailer  (intracellular)
   Genes: MetaCyc_GJ88_758_MONOMER

112. MNXR36848_i, EC 3.1.13.1
   a nucleoside monophosphate ⇌ RNase II degradation substrate mRNA  (intracellular)
   Genes: MetaCyc_GJ88_758_MONOMER